assimilatory sulfate reduction II in an organism or community that the file does not name
Subsystem of GCA_003697165.2 (dienerlab/2026_strain_course), a genome-scale metabolic model of an organism or community that the file does not name. It holds 3 reactions and 3 genes.

reaction | equation | compartment | EC | gene rule | PMID
rxn00379_c0: ATP:sulfate adenylyltransferase | ATP + Sulfate ⇌ PPi + APS | cytosol | 2.7.7.4 | CP033092_2_1048 and CP033092_2_1049 | -
rxn03373_c0: ATP:selenate adenylyltransferase | ATP + Selenate → PPi + H+ + Adenylylselenate | cytosol | 2.7.7.4 | CP033092_2_1048 and CP033092_2_1049 | -
rxn05902_c0: sulphite reductase | 6 H+ + Sulfite + 6 Reducedferredoxin → 3 H2O + H2S + 6 Oxidizedferredoxin | cytosol | 1.8.7.1 | CP033092_2_1044 | -

Genes: CP033092_2_1048, CP033092_2_1049, CP033092_2_1044